PWY-8328 in an organism or community that the file does not name
Subsystem of SRR22360841_bin.2 (ParkinsonLab/Chicken_microbiome), a genome-scale metabolic model of an organism or community that the file does not name. It holds 3 reactions.

reaction | equation | compartment | EC | gene rule | PMID
rxn00175_c0: Acetate:CoA ligase (AMP-forming) | ATP + CoA + Acetate -> AMP + H+ + Acetyl-CoA + PPi | cytosol | 6.2.1.1 | - | -
rxn00226_c0: ATP:acetate adenylyltransferase | ATP + Acetate -> PPi + Acetyl adenylate | cytosol | 6.2.1.1 | - | -
rxn00176_c0: acetyl adenylate:CoA acetyltransferase | CoA + Acetyl adenylate -> AMP + H+ + Acetyl-CoA | cytosol | 6.2.1.1 | - | -